Exchange/demand reaction in Helicobacter pylori GAM201Ai
Subsystem of AGORA2 Helicobacter pylori GAM201Ai, a genome-scale metabolic model of Helicobacter pylori GAM201Ai, version 2.01. It holds 124 reactions and 104 genes.
Reactions are grouped by the subsystem they have in other AGORA2 strains.

1. Demand for ATP, Cytosolic (DM_atp_c_)
   ATP + Water => ADP + proton + hydrogenphosphate  (cytoplasm)
   MetaNetX MNXR892

2. DNA replication (dreplication)
   => DNA replication  (cytoplasm)
   Genes: HMPREF1403_RS07975 and unknown gene and (HMPREF1403_RS04130 or WP_000482434.1) and HMPREF1403_RS09160 and (WP_001934270.1 or HMPREF1403_RS03175 or HMPREF1403_RS06665) and unknown genes and (HMPREF1403_RS06135 or WP_001934149.1) and HMPREF1403_RS08430 and HMPREF1403_RS02565 and HMPREF1403_RS09510 and unknown gene and (WP_001933887.1 or HMPREF1403_RS04880) and unknown gene and HMPREF1403_RS04885 and unknown genes and (WP_002207157.1 or HMPREF1403_RS05650)

3. Protein biosynthesis (pbiosynthesis)
   => Protein biosynthesis  (cytoplasm)
   Genes: HMPREF1403_RS04375 and HMPREF1403_RS04435 and HMPREF1403_RS06985 and HMPREF1403_RS04410 and HMPREF1403_RS05355 and HMPREF1403_RS04405 and HMPREF1403_RS04465 and HMPREF1403_RS04475 and unknown gene and HMPREF1403_RS08355 and HMPREF1403_RS04780 and HMPREF1403_RS04420 and (HMPREF1403_RS08125 or WP_001934587.1) and HMPREF1403_RS04125 and HMPREF1403_RS04460 and HMPREF1403_RS08925 and HMPREF1403_RS04440 and HMPREF1403_RS06495 and HMPREF1403_RS03875 and HMPREF1403_RS08840 and HMPREF1403_RS04415 and HMPREF1403_RS04705 and HMPREF1403_RS03055 and HMPREF1403_RS09065 and HMPREF1403_RS04470 and HMPREF1403_RS04370 and HMPREF1403_RS02635 and HMPREF1403_RS03870 and HMPREF1403_RS03625 and HMPREF1403_RS05885 and HMPREF1403_RS08350 and HMPREF1403_RS04350 and HMPREF1403_RS06695 and HMPREF1403_RS04170 and HMPREF1403_RS08275 and HMPREF1403_RS04450 and HMPREF1403_RS04485 and HMPREF1403_RS02575 and (HMPREF1403_RS07925 or WP_025453193.1) and HMPREF1403_RS04365 and HMPREF1403_RS08200 and HMPREF1403_RS09580 and HMPREF1403_RS03880 and HMPREF1403_RS03595 and HMPREF1403_RS03905 and HMPREF1403_RS06490 and HMPREF1403_RS04425 and HMPREF1403_RS06685 and HMPREF1403_RS08825 and HMPREF1403_RS04480 and HMPREF1403_RS05850 and HMPREF1403_RS07715 and HMPREF1403_RS04445 and HMPREF1403_RS03830 and HMPREF1403_RS07440 and HMPREF1403_RS04430 and HMPREF1403_RS06700 and HMPREF1403_RS04925 and HMPREF1403_RS09400 and HMPREF1403_RS03855 and HMPREF1403_RS05350 and HMPREF1403_RS04395 and HMPREF1403_RS03860 and HMPREF1403_RS07070 and HMPREF1403_RS04455 and HMPREF1403_RS03615 and HMPREF1403_RS06460 and HMPREF1403_RS08775 and HMPREF1403_RS04490 and HMPREF1403_RS04360 and HMPREF1403_RS04135 and HMPREF1403_RS04110 and HMPREF1403_RS04400 and HMPREF1403_RS05470 and unknown gene and HMPREF1403_RS04750 and unknown gene

4. RNA transcription (rtranscription)
   => RNA transcription  (cytoplasm)
   Genes: HMPREF1403_RS10060 and (HMPREF1403_RS05490 or WP_002207132.1) and HMPREF1403_RS04355 and HMPREF1403_RS03865 and (WP_025453154.1 or HMPREF1403_RS06515) and (WP_001934890.1 or HMPREF1403_RS09575) and unknown gene and HMPREF1403_RS03865 and HMPREF1403_RS09230 and unknown genes and HMPREF1403_RS03600 and unknown gene

Boundary reactions, cytoplasm, leaves the system: 4-Hydroxy-benzyl alcohol; 5-deoxyribose; 5-Methylthio-D-ribose; S-Adenosyl-4-methylthio-2-oxobutanoate; Sodium; Biotin; 5-Deoxyadenosine; L-homocysteine.

Boundary reactions, cytoplasm, both ways: 4,5-dihydroxy-2,3-pentanedione; Produced biomass; Sulfur.

Boundary reactions, extracellular, both ways: 7-Aminoclonazepam; chenodeoxycholate; Acetate; Acetoacetate; Adenosylcobalamin; 2-Oxoglutarate; L-alanine; L-alanyl-L-aspartate; L-alanyl-L-glutamine; L-alanyl-L-glutamate; L-alanylglycine; L-alanyl-L-histidine; L-alanyl-L-leucine; L-alanyl-L-threonine; 7-Amino Nitrozepam; L-arginine; L-asparagine; L-aspartate; Biotin; Butyrate; benzoate; Benzamide; calcium(2+); L-cysteinylglycine; Chloramphenicol; Cholate; Chloride; Carbon dioxide; Co2+; Cu2+; L-cysteine; Clonazepam; deoxycholic acid; glycochenodeoxycholate; Fe2+; Fe3+; Folate; Fumarate; D-Galactose; glycocholate; D-glucose; D-gluconate; L-glutamine; L-glutamate; Glycine; Glycyl-L-asparagine; Glycyl-L-aspartate; glycine betaine; Glycerol; Gly-Cys; Glycyl-L-glutamine; Glycyl-L-glutamate; Glycylleucine; Glycyl-L-methionine; Glycylphenylalanine; Glycylproline; Glycyl-L-tyrosine; proton; Water; Hydrogen sulfide; L-histidine; Hypoxanthine; L-isoleucine; potassium; L-lactate; L-leucine; L-lysine; L-malate; D-Methionine; L-methionine; L-methionyl-L-alanine; L-methionine-R-sulfoxide; L-Methionine Sulfoxide; magnesium; Mn2+; Menaquinone 8; Sodium; Nicotinate; Nicotinamide; Nitrosochloramphenicol; Ammonium; nickel; Nitrite; Nitrazepam, Benzalin, Neozepam; O2; L-phenylalanine; Protoheme; hydrogenphosphate; Pimelate; (R)-Pantothenate; Diphosphate; L-proline; Putrescine; Pyridoxine; Pyruvate; Riboflavin; L-serine; sulfate; Spermidine; Succinate; Taurine; taurocholate; taurochenodeoxycholate; Taurodeoxycholic acid; Thiamin; Thymidine; Urea; L-valine; Zinc.

Genes: HMPREF1403_RS07975, HMPREF1403_RS04130, WP_000482434.1, HMPREF1403_RS09160, WP_001934270.1, HMPREF1403_RS03175, HMPREF1403_RS06665, HMPREF1403_RS06135, WP_001934149.1, HMPREF1403_RS08430, HMPREF1403_RS02565, HMPREF1403_RS09510, WP_001933887.1, HMPREF1403_RS04880, HMPREF1403_RS04885, WP_002207157.1, HMPREF1403_RS05650, HMPREF1403_RS04375, HMPREF1403_RS04435, HMPREF1403_RS06985, HMPREF1403_RS04410, HMPREF1403_RS05355, HMPREF1403_RS04405, HMPREF1403_RS04465, HMPREF1403_RS04475, HMPREF1403_RS08355, HMPREF1403_RS04780, HMPREF1403_RS04420, HMPREF1403_RS08125, WP_001934587.1, HMPREF1403_RS04125, HMPREF1403_RS04460, HMPREF1403_RS08925, HMPREF1403_RS04440, HMPREF1403_RS06495, HMPREF1403_RS03875, HMPREF1403_RS08840, HMPREF1403_RS04415, HMPREF1403_RS04705, HMPREF1403_RS03055, HMPREF1403_RS09065, HMPREF1403_RS04470, HMPREF1403_RS04370, HMPREF1403_RS02635, HMPREF1403_RS03870, HMPREF1403_RS03625, HMPREF1403_RS05885, HMPREF1403_RS08350, HMPREF1403_RS04350, HMPREF1403_RS06695, HMPREF1403_RS04170, HMPREF1403_RS08275, HMPREF1403_RS04450, HMPREF1403_RS04485, HMPREF1403_RS02575, HMPREF1403_RS07925, WP_025453193.1, HMPREF1403_RS04365, HMPREF1403_RS08200, HMPREF1403_RS09580, HMPREF1403_RS03880, HMPREF1403_RS03595, HMPREF1403_RS03905, HMPREF1403_RS06490, HMPREF1403_RS04425, HMPREF1403_RS06685, HMPREF1403_RS08825, HMPREF1403_RS04480, HMPREF1403_RS05850, HMPREF1403_RS07715, HMPREF1403_RS04445, HMPREF1403_RS03830, HMPREF1403_RS07440, HMPREF1403_RS04430, HMPREF1403_RS06700, HMPREF1403_RS04925, HMPREF1403_RS09400, HMPREF1403_RS03855, HMPREF1403_RS05350, HMPREF1403_RS04395, HMPREF1403_RS03860, HMPREF1403_RS07070, HMPREF1403_RS04455, HMPREF1403_RS03615, HMPREF1403_RS06460, HMPREF1403_RS08775, HMPREF1403_RS04490, HMPREF1403_RS04360, HMPREF1403_RS04135, HMPREF1403_RS04110, HMPREF1403_RS04400, HMPREF1403_RS05470, HMPREF1403_RS04750, HMPREF1403_RS10060, HMPREF1403_RS05490, WP_002207132.1, HMPREF1403_RS04355, HMPREF1403_RS03865, WP_025453154.1, HMPREF1403_RS06515, WP_001934890.1, HMPREF1403_RS09575, HMPREF1403_RS09230, HMPREF1403_RS03600